Carnitine shuttle (peroxisomal) in Homo sapiens
Subsystem of Generic genome-scale metabolic model of Homo sapiens (QuantitativeBiology/ai-hackathon-humangem), a genome-scale metabolic model of Homo sapiens. It holds 8 reactions and 6 genes.

1. L-carnitine to L-carnitine conversion
   L-carnitine [cytosol] + malonyl-carnitine [peroxisome] <-> L-carnitine [peroxisome] + malonyl-carnitine [cytosol]
   Evidence: PMID 14598172, 18406340, 6361812, 8132483, 1735445, 1988962, 2351134, 2355017, 7892212

2. palmitoyl-CoA:L-carnitine O-palmitoyltransferase, EC 2.3.1.21
   CoA + malonyl-carnitine <-> L-carnitine + malonyl-CoA  (peroxisome)
   Genes: CPT1A or CPT1C or CPT1B
   Evidence: PMID 1735445, 1988962, 2355017, 6361812, 7892212

3. carnitine O-acetyltransferase (L-carnitine), EC 2.3.1.-
   L-carnitine [cytosol] + O-acetylcarnitine [peroxisome] <-> L-carnitine [peroxisome] + O-acetylcarnitine [cytosol]
   Genes: CRAT
   Evidence: PMID 14598172, 1735445, 18406340, 1988962, 2351134, 2355017, 6361812, 7892212, 8132483

4. Acetyl-CoA:carnitine O-acetyltransferase, EC 2.3.1.7
   CoA + O-acetylcarnitine <-> acetyl-CoA + L-carnitine  (peroxisome)
   Genes: CRAT
   Evidence: PMID 2351134, 12562770, 14598172, 2351134, 6361812, 8132483

5. solute carrier (L-carnitine)
   L-carnitine [cytosol] + L-octanoylcarnitine [peroxisome] <-> L-carnitine [peroxisome] + L-octanoylcarnitine [cytosol]
   Genes: SLC25A20
   Evidence: PMID 14598172, 18406340, 6361812, 8132483, 1735445, 1988962, 2351134, 2355017, 7892212

6. Octanoyl-CoA:L-carnitine O-octanoyltransferase, EC 2.3.1.137
   CoA + L-octanoylcarnitine <-> L-carnitine + octanoyl-CoA  (peroxisome)
   Genes: CROT
   Evidence: PMID 1735445, 1988962, 2355017, 6361812, 7892212

7. solute carrier (L-carnitine)
   L-carnitine [cytosol] + O-propanoylcarnitine [peroxisome] <-> L-carnitine [peroxisome] + O-propanoylcarnitine [cytosol]
   Genes: SLC25A20

8. carnitine O-acetyltransferase (O-propanoylcarnitine), EC 2.3.1.137
   CoA + O-propanoylcarnitine <-> L-carnitine + propanoyl-CoA  (peroxisome)
   Genes: CRAT
   Evidence: PMID 2351134, 12562770

Genes: CPT1A, CPT1C, CPT1B, CRAT, SLC25A20, CROT